Cardiolipin Biosynthesis CL(i-14:0/18:0/i-18:0/i-19:0) (SMP0240293, PW242043)

Organism: Homo sapiens
Category: Metabolite Pathway / Metabolic

Description
Cardiolipin (CL) is an important component of the inner mitochondrial membrane where it constitutes about 20% of the total lipid composition. It is essential for the optimal function of numerous enzymes that are involved in mitochondrial energy metabolism (Wikipedia). Cardiolipin biosynthesis occurs mainly in the mitochondria, but there also exists an alternative synthesis route for CDP-diacylglycerol that takes place in the endoplasmic reticulum. This second route may supplement this pathway. All membrane-localized enzymes are coloured dark green in the image. First, dihydroxyacetone phosphate (or glycerone phosphate) from glycolysis is used by the cytosolic enzyme glycerol-3-phosphate dehydrogenase [NAD(+)] to synthesize sn-glycerol 3-phosphate. Second, the mitochondrial outer membrane enzyme glycerol-3-phosphate acyltransferase esterifies an acyl-group to the sn-1 position of sn-glycerol 3-phosphate to form 1-acyl-sn-glycerol 3-phosphate (lysophosphatidic acid or LPA). Third, the enzyme 1-acyl-sn-glycerol-3-phosphate acyltransferase converts LPA into phosphatidic acid (PA or 1,2-diacyl-sn-glycerol 3-phosphate) by esterifying an acyl-group to the sn-2 position of the glycerol backbone. PA is then transferred to the inner mitochondrial membrane to continue cardiolipin synthesis. Fourth, magnesium-dependent phosphatidate cytidylyltransferase catalyzes the conversion of PA into CDP-diacylglycerol. Fifth, CDP-diacylglycerol--glycerol-3-phosphate 3-phosphatidyltransferase synthesizes phosphatidylglycerophosphate (PGP). Sixth, phosphatidylglycerophosphatase and protein-tyrosine phosphatase dephosphorylates PGP to form phosphatidylglycerol (PG). Last, cardiolipin synthase catalyzes the synthesis of cardiolipin by transferring a phosphatidyl group from a second CDP-diacylglycerol to PG. It requires a divalent metal cation cofactor.

Reactions among these elements
1. Dihydroxyacetone phosphate + NADH => Glycerol 3-phosphate + NAD; catalysed by Glycerol-3-phosphate dehydrogenase [NAD(+)], cytoplasmic (GPD1)
2. Isotetradecanoyl-CoA + Glycerol 3-phosphate => Coenzyme A + LysoPA(i-14:0/0:0); catalysed by Glycerol-3-phosphate acyltransferase (GPAM)

Proteins
Glycerol-3-phosphate dehydrogenase [NAD(+)], cytoplasmic (GPD1, P21695); 1-Acyl-sn-glycerol-3-phosphate acyltransferase epsilon (AGPAT5, Q9NUQ2); Phosphatidate cytidylyltransferase 2 (CDS2, O95674); CDP-diacylglycerol--glycerol-3-phosphate 3-phosphatidyltransferase, mitochondrial (PGS1, Q32NB8); Phosphatidylglycerophosphatase and protein-tyrosine phosphatase 1 (PTPMT1, Q8WUK0); Cardiolipin synthase (CRLS1, Q9UJA2); Glycerol-3-phosphate acyltransferase

Genes in the diagram
GPAM

Metabolites
CDP-DG(i-18:0/i-19:0); Coenzyme A; Cytidine monophosphate; Cytidine triphosphate; Dihydroxyacetone phosphate; Glycerol 3-phosphate; Hydrogen Ion; Isotetradecanoyl-CoA; LysoPA(i-14:0/0:0); NAD; NADH; PG(16:0/16:0); Phosphate; Pyrophosphate; Stearoyl-CoA; Water

References
PMID 16678169, PMID 21173190, PMID 22409430, PMID 16460752, PMID 24549054, PMID 7772607, PMID 14702039, PMID 17974005